Oxidative Phosphorylation (SMP0421058)

Organism: Helicobacter pylori P12
Category: Metabolite Pathway / Metabolic
Propagated by homology from SMP0000936

Summary:
The process of oxidative phosphorylation involves multiple interactions of ubiquinone with succinic acid, resulting in a fumaric acid and ubiquinol. Ubiquinone interacts with succinic acid through a succinate:quinone oxidoreductase resulting in a fumaric acid an ubiquinol. This enzyme has various cofactors, ferroheme b, 2FE-2S, FAD, and 3Fe-4S iron-sulfur cluster. Then 2 ubiquinol interact with oxygen and 4 hydrogen ion through a cytochrome bd-I terminal oxidase resulting in a 4 hydrogen ion transferred into the periplasmic space, 2 water returned into the cytoplasm and 2 ubiquinone, which stay in the inner membrane. The ubiquinone interacts with succinic acid through a succinate:quinone oxidoreductase resulting in a fumaric acid an ubiquinol. Then 2 ubiquinol interacts with oxygen and 4 hydrogen ion through a cytochrome bd-II terminal oxidase resulting in a 4 hydrogen ion transferred into the periplasmic space, 2 water returned into the cytoplasm and 2 ubiquinone, which stay in the inner membrane. The ubiquinone interacts with succinic acid through a succinate:quinone oxidoreductase resulting in a fumaric acid an ubiquinol. The 2 ubiquinol interact with oxygen and 8 hydrogen ion through a cytochrome bo terminal oxidase resulting in a 8 hydrogen ion transferred into the periplasmic space, 2 water returned into the cytoplasm and 2 ubiquinone, which stays in the inner membrane. The ubiquinone then interacts with 5 hydrogen ion through a NADH dependent ubiquinone oxidoreductase I resulting in NAD, hydrogen ion released into the periplasmic space and an ubiquinol. The ubiquinol is then processed reacting with oxygen, and 4 hydrogen through a ion cytochrome bd-I terminal oxidase resulting in 4 hydrogen ions released into the periplasmic space, 2 water molecules into the cytoplasm and 2 ubiquinones. The ubiquinone then interacts with 5 hydrogen ion through a NADH dependent ubiquinone oxidoreductase I resulting in NAD, hydrogen ion released into the periplasmic space and an ubiquinol. The 2 ubiquinol interact with oxygen and 8 hydrogen ion through a cytochrome bo terminal oxidase resulting in a 8 hydrogen ion transferred into the periplasmic space, 2 water returned into the cytoplasm and 2 ubiquinone, which stays in the inner membrane.